Nitrotoluene degradation in an organism or community that the file does not name
Subsystem of BPE_RA6 (Devlin-Moyer/macaw), a genome-scale metabolic model of an organism or community that the file does not name. It holds 5 reactions and 9 genes.

1. rxn07804 (R08014), EC 1.-.-.-
   2 NADPH + 2 H+ + Trinitrotoluene ⇌ H2O + 2 NADP+ + 4-Hydroxylamino-2,6-dinitrotoluene  (system)
   Genes: BP1940 or BP1931

2. rxn07807 (R08017), EC 1.-.-.-
   2 NADH + 2 H+ + Trinitrotoluene ⇌ H2O + 2 NAD+ + 4-Hydroxylamino-2,6-dinitrotoluene  (system)
   Genes: BP1940 or BP1931

3. rxn07824 (R08034), EC 1.2.7.1, 1.2.7.4, 1.12.99.6
   2,4-Diamino-6-nitrotoluene ⇌ 2,4-Diamino-6-hydroxylaminotoluene  (system)
   Genes: BP0685 or BP0590 or BP0592 or BP0684A or BP2126 or BP0591

4. rxn07832 (R08042), EC 1.-.-.-
   2 NADH + 2 H+ + Trinitrotoluene ⇌ H2O + 2 NAD+ + 2-Hydroxylamino-4,6-dinitrotoluene  (system)
   Genes: BP1940 or BP1931

5. 2,4-dinitrotoluene,NADH:oxygen oxidoreductase (4,5-hydroxylating, nitrite-releasing) (R09233), EC 1.14.12.24
   NADH + Oxygen + H+ + 2,4-Dinitrotoluene ⇌ NAD+ + Nitrite + 4-Methyl-5-nitrocatechol  (system)
   Genes: BP0586

Genes: BP1940, BP1931, BP0685, BP0590, BP0592, BP0684A, BP2126, BP0591, BP0586